One subsystem of Path2Models BMID000000142030, a genome-scale metabolic model of Prochlorococcus marinus (strain MIT 9515): 2 reactions and 2 genes.
The model assigns no subsystems; reactions are grouped by the KEGG pathway of their KEGG reaction, so a group may be only a fragment of its pathway. Arrows are two-way because the pipeline did not curate directions.

- H2O + 4-nitrophenyl phosphate <-> H(+) + 4-nitrophenolate + phosphate in the intracellular. 4-Nitrophenyl phosphate phosphohydrolase (EC 3.1.3.1, 3.1.3.2, 3.1.3.41), encoded by P9515_RS08695.
- 2 H2O + benzonitrile <-> NH4(+) + benzoate in the intracellular. Nitrile aminohydrolase (EC 3.5.5.1, 3.5.5.5, 3.5.5.7), encoded by P9515_RS03380.

Subsystem: Aminobenzoate degradation